Organism: Saccharomyces cerevisiae S288C
Source: YMDB

Reactions of these enzymes among the pathway's metabolites:
1. PA(12:0/14:0) + Hydrogen Ion + Cytidine triphosphate => Pyrophosphate + CDP-DG(12:0/14:0); enzyme: Phosphatidate cytidylyltransferase (CDS1), Phosphatidate cytidylyltransferase, mitochondrial (TAM41)
2. CDP-DG(12:0/14:0) + Glycerol 3-phosphate => PGP(16:0/16:0) + Hydrogen Ion + Cytidine monophosphate; enzyme: CDP-diacylglycerol--glycerol-3-phosphate 3-phosphatidyltransferase (PGS1)
3. PGP(16:0/16:0) + water => phosphate + PG(16:0/16:0); enzyme: Phosphatidylglycerophosphatase GEP4, mitochondrial (GEP4)
4. PG(16:0/16:0) + CDP-DG(16:1(9Z)/22:1(9Z)) => Cytidine monophosphate + Hydrogen Ion + CL(12:0/14:0/16:1(9Z)/22:1(9Z)); enzyme: Cardiolipin synthase (CRD1)
5. CL(12:0/14:0/16:1(9Z)/22:1(9Z)) => 1-MLCL(0:0/12:0/14:0/16:1(9Z)); enzyme: Cld1p (N1P9W4)
6. 2-MLCL(12:0/14:0/16:1(9Z)/0:0) => CL(12:0/14:0/16:1(9Z)/22:1(9Z)); enzyme: Taz1p (N1NWI7)

Proteins:
Probable 1-acyl-sn-glycerol-3-phosphate acyltransferase (SLC1, YDL052C, P33333); Glycerol-3-phosphate O-acyltransferase 1 (GPT1, YBL011W, P32784); Glycerol-3-phosphate O-acyltransferase 2 (GPT2, YKR067W, P36148); Lysophospholipid acyltransferase (ALE1, YOR175C, Q08548); CDP-diacylglycerol--glycerol-3-phosphate 3-phosphatidyltransferase (PGS1, YCL004W, P25578); Phosphatidate cytidylyltransferase (CDS1, YBR029C, P38221); Cardiolipin synthase (CRD1, YDL142C, Q07560); Lipase 5 (TGL5, YOR081C, Q12043); Lipase 4 (TGL4, YKR089C, P36165); Phosphatidylglycerophosphatase GEP4, mitochondrial (GEP4, YHR100C, P38812); Taz1p (N1NWI7); Cld1p (N1P9W4); Mitochondrial distribution and morphology protein 35 (MDM35, YKL053C-A, O60200); Mitochondrial distribution and morphology protein 10 (MDM10, YAL010C, P18409); Maintenance of mitochondrial morphology protein 1 (MMM1, YLL006W, P41800); Mitochondrial distribution and morphology protein 34 (MDM34, YGL219C, P53083); Phosphatidate cytidylyltransferase, mitochondrial (TAM41, YGR046W, P53230); Protein UPS1, mitochondrial (UPS1, YLR193C, Q05776); Lysophosphatidic acid:oleoyl-CoA acyltransferase 1 (LOA1, YPR139C, Q06508); Mitochondrial distribution and morphology protein 12 (MDM12, YOL009C, Q92328)

Metabolites:
Coenzyme A; Glycerol 3-phosphate; Pyrophosphate; LPA(16:0/0:0); Cytidine triphosphate; Palmityl-CoA; Dihydroxyacetone phosphate; Cytidine monophosphate; NADPH; NADP; hexadec-2-enoyl-CoA; palmitoyl-CoA; hydron; water; phosphate; PA(16:0/16:1(9Z)); CL(12:0/14:0/16:1(9Z)/22:1(9Z)); 1-MLCL(0:0/12:0/14:0/16:1(9Z)); 2-MLCL(12:0/14:0/16:1(9Z)/0:0); CDP-DG(12:0/14:0); CDP-DG(16:1(9Z)/22:1(9Z)); PA(12:0/14:0); PGP(16:0/16:0); PG(16:0/16:0); Glycerone phosphate

Pathway: Cardiolipin Biosynthesis CL(12:0/14:0/16:1(9Z)/22:1(9Z)) (PW006241)